Biosynthesis of amino acids - Luteibacter aegosomaticola
KEGG pathway laes01230
Organism: Luteibacter aegosomaticola (Prokaryotes > Bacteria > other Gammaproteobacteria > Luteibacter)
Derived from the reference map by orthology, which does not show that the pathway is active here.
Class: Pathway map

This map presents a modular architecture of the biosynthesis pathways of twenty amino acids, which may be viewed as consisting of the core part and its extensions. The core part is the KEGG module for conversion of three-carbon compounds from glyceraldehyde-3P to pyruvate, together with the pathways around serine and glycine. This KEGG module is the most conserved one in the KEGG MODULE database and is found in almost all the completely sequenced genomes. The extensions are the pathways containing the reaction modules RM001, RM033, RM032, and RM002 for biosynthesis of branched-chain amino acids (left) and basic amino acids (bottom), and the pathways for biosynthesis of histidine and aromatic amino acids (top right). It is interesting to note that the so-called essential amino acids that cannot be synthesized in human and other organisms generally appear in these extensions. Furthermore, the bottom extension of basic amino acids appears to be most divergent containing multiple pathways for lysine biosynthesis and multiple gene sets for arginine biosynthesis.

Valine/isoleucine biosynthesis, pyruvate => valine / 2-oxobutanoate => isoleucine (module M00019, complete in this genome)
Step 1: Pyruvate => (S)-2-Acetolactate. (S)-2-Acetolactate + CO2 <=> 2 Pyruvate (R00226, EC 2.2.1.6). Catalysed by acetolactate synthase I/II/III large subunit: ilvB (L2Y96_21350); acetolactate synthase I/III small subunit: ilvN (L2Y96_21355).
Step 2: (S)-2-Acetolactate <=> 3-Hydroxy-3-methyl-2-oxobutanoic acid (R05071, EC 1.1.1.86). Catalysed by ketol-acid reductoisomerase: ilvC (L2Y96_21345).
Step 3: 3-Hydroxy-3-methyl-2-oxobutanoic acid => (R)-2,3-Dihydroxy-3-methylbutanoate. (R)-2,3-Dihydroxy-3-methylbutanoate + NADP+ <=> 3-Hydroxy-3-methyl-2-oxobutanoic acid + NADPH + H+ (R04440, EC 1.1.1.86). Catalysed by ketol-acid reductoisomerase: ilvC.
  Alternative to steps 2-3: (S)-2-Acetolactate => (R)-2,3-Dihydroxy-3-methylbutanoate. (R)-2,3-Dihydroxy-3-methylbutanoate + NADP+ <=> (S)-2-Acetolactate + NADPH + H+ (R04439, EC 1.1.1.86). Catalysed by ketol-acid reductoisomerase: ilvC.
Step 4: (R)-2,3-Dihydroxy-3-methylbutanoate => 3-Methyl-2-oxobutanoic acid. (R)-2,3-Dihydroxy-3-methylbutanoate <=> 3-Methyl-2-oxobutanoic acid + H2O (R04441, EC 4.2.1.9). Catalysed by dihydroxy-acid dehydratase: ilvD (L2Y96_21340).
Step 5: 3-Methyl-2-oxobutanoic acid <=> L-Valine. L-Valine + 2-Oxoglutarate <=> 3-Methyl-2-oxobutanoic acid + L-Glutamate (R01214, EC 2.6.1.42). Catalysed by branched-chain amino acid aminotransferase: L2Y96_03735, L2Y96_21320.
Step 6: New starting compound: 2-Oxobutanoate => (S)-2-Aceto-2-hydroxybutanoate. Pyruvate + 2-Oxobutanoate <=> (S)-2-Aceto-2-hydroxybutanoate + CO2 (R08648, EC 2.2.1.6). Catalysed by acetolactate synthase I/II/III large subunit: ilvB; acetolactate synthase I/III small subunit: ilvN.
Step 7: (S)-2-Aceto-2-hydroxybutanoate <=> (R)-3-Hydroxy-3-methyl-2-oxopentanoate (R05069, EC 1.1.1.86). Catalysed by ketol-acid reductoisomerase: ilvC.
Step 8: (R)-3-Hydroxy-3-methyl-2-oxopentanoate => (R)-2,3-Dihydroxy-3-methylpentanoate. (R)-2,3-Dihydroxy-3-methylpentanoate + NADP+ <=> (R)-3-Hydroxy-3-methyl-2-oxopentanoate + NADPH + H+ (R05068, EC 1.1.1.86). Catalysed by ketol-acid reductoisomerase: ilvC.
Step 9: (R)-2,3-Dihydroxy-3-methylpentanoate => (S)-3-Methyl-2-oxopentanoic acid. (R)-2,3-Dihydroxy-3-methylpentanoate <=> (S)-3-Methyl-2-oxopentanoic acid + H2O (R05070, EC 4.2.1.9). Catalysed by dihydroxy-acid dehydratase: ilvD.
Step 10: (S)-3-Methyl-2-oxopentanoic acid <=> L-Isoleucine. L-Isoleucine + 2-Oxoglutarate <=> (S)-3-Methyl-2-oxopentanoic acid + L-Glutamate (R02199, EC 2.6.1.42). Catalysed by branched-chain amino acid aminotransferase: L2Y96_03735, L2Y96_21320.

Lysine biosynthesis, succinyl-DAP pathway, aspartate => lysine (module M00016, complete in this genome)
Step 1: L-Aspartate => 4-Phospho-L-aspartate. ATP + L-Aspartate <=> ADP + 4-Phospho-L-aspartate (R00480, EC 2.7.2.4). Catalysed by bifunctional diaminopimelate decarboxylase / aspartate kinase: L2Y96_17500.
Step 2: 4-Phospho-L-aspartate => L-Aspartate 4-semialdehyde. L-Aspartate 4-semialdehyde + Orthophosphate + NADP+ <=> 4-Phospho-L-aspartate + NADPH + H+ (R02291, EC 1.2.1.11). Catalysed by aspartate-semialdehyde dehydrogenase: L2Y96_08660.
Step 3: L-Aspartate 4-semialdehyde => (2S,4S)-4-Hydroxy-2,3,4,5-tetrahydrodipicolinate. L-Aspartate 4-semialdehyde + Pyruvate <=> (2S,4S)-4-Hydroxy-2,3,4,5-tetrahydrodipicolinate + H2O (R10147, EC 4.3.3.7). Catalysed by 4-hydroxy-tetrahydrodipicolinate synthase: dapA (L2Y96_14815).
Step 4: (2S,4S)-4-Hydroxy-2,3,4,5-tetrahydrodipicolinate => 2,3,4,5-Tetrahydrodipicolinate. 2,3,4,5-Tetrahydrodipicolinate + NAD+ + H2O <=> (2S,4S)-4-Hydroxy-2,3,4,5-tetrahydrodipicolinate + NADH + H+ (R04198, EC 1.17.1.8). Catalysed by 4-hydroxy-tetrahydrodipicolinate reductase: dapB (L2Y96_13665). Alternatively: 2,3,4,5-Tetrahydrodipicolinate + NADP+ + H2O <=> (2S,4S)-4-Hydroxy-2,3,4,5-tetrahydrodipicolinate + NADPH + H+ (R04199, EC 1.17.1.8). Catalysed by 4-hydroxy-tetrahydrodipicolinate reductase: dapB.
Step 5: 2,3,4,5-Tetrahydrodipicolinate => N-Succinyl-2-L-amino-6-oxoheptanedioate. Succinyl-CoA + 2,3,4,5-Tetrahydrodipicolinate + H2O <=> CoA + N-Succinyl-2-L-amino-6-oxoheptanedioate (R04365, EC 2.3.1.117). Catalysed by 2,3,4,5-tetrahydropyridine-2,6-dicarboxylate N-succinyltransferase: dapD (L2Y96_16900).
Step 6: N-Succinyl-2-L-amino-6-oxoheptanedioate => N-Succinyl-LL-2,6-diaminoheptanedioate. N-Succinyl-LL-2,6-diaminoheptanedioate + 2-Oxoglutarate <=> N-Succinyl-2-L-amino-6-oxoheptanedioate + L-Glutamate (R04475, EC 2.6.1.17). Catalysed by acetylornithine/N-succinyldiaminopimelate aminotransferase: L2Y96_19630.
Step 7: N-Succinyl-LL-2,6-diaminoheptanedioate => LL-2,6-Diaminoheptanedioate. N-Succinyl-LL-2,6-diaminoheptanedioate + H2O <=> Succinate + LL-2,6-Diaminoheptanedioate (R02734, EC 3.5.1.18). Catalysed by succinyl-diaminopimelate desuccinylase: dapE (L2Y96_16890).
Step 8: LL-2,6-Diaminoheptanedioate <=> meso-2,6-Diaminoheptanedioate (R02735, EC 5.1.1.7). Catalysed by diaminopimelate epimerase: dapF (L2Y96_22730).
Step 9: meso-2,6-Diaminoheptanedioate => L-Lysine. meso-2,6-Diaminoheptanedioate <=> L-Lysine + CO2 (R00451, EC 4.1.1.20). Catalysed by bifunctional diaminopimelate decarboxylase / aspartate kinase: L2Y96_17500.

Histidine biosynthesis, PRPP => histidine (module M00026, complete in this genome)
Step 1: 5-Phospho-alpha-D-ribose 1-diphosphate => 1-(5-Phospho-D-ribosyl)-ATP. 1-(5-Phospho-D-ribosyl)-ATP + Diphosphate <=> ATP + 5-Phospho-alpha-D-ribose 1-diphosphate (R01071, EC 2.4.2.17). Catalysed by ATP phosphoribosyltransferase: hisG (L2Y96_07520).
Step 2: 1-(5-Phospho-D-ribosyl)-ATP => Phosphoribosyl-AMP. 1-(5-Phospho-D-ribosyl)-ATP + H2O <=> Phosphoribosyl-AMP + Diphosphate (R04035, EC 3.6.1.31). Catalysed by phosphoribosyl-AMP cyclohydrolase / phosphoribosyl-ATP pyrophosphohydrolase: hisIE (L2Y96_07555).
Step 3: Phosphoribosyl-AMP => 5-(5-Phospho-D-ribosylaminoformimino)-1-(5-phosphoribosyl)-imidazole-4-carboxamide. Phosphoribosyl-AMP + H2O <=> 5-(5-Phospho-D-ribosylaminoformimino)-1-(5-phosphoribosyl)-imidazole-4-carboxamide (R04037, EC 3.5.4.19). Catalysed by phosphoribosyl-AMP cyclohydrolase / phosphoribosyl-ATP pyrophosphohydrolase: hisIE.
Step 4: 5-(5-Phospho-D-ribosylaminoformimino)-1-(5-phosphoribosyl)-imidazole-4-carboxamide <=> N-(5'-Phospho-D-1'-ribulosylformimino)-5-amino-1-(5''-phospho-D-ribosyl)-4-imidazolecarboxamide (R04640, EC 5.3.1.16). Catalysed by phosphoribosylformimino-5-aminoimidazole carboxamide ribotide isomerase: hisA (L2Y96_07545).
Step 5: N-(5'-Phospho-D-1'-ribulosylformimino)-5-amino-1-(5''-phospho-D-ribosyl)-4-imidazolecarboxamide => D-erythro-1-(Imidazol-4-yl)glycerol 3-phosphate. N-(5'-Phospho-D-1'-ribulosylformimino)-5-amino-1-(5''-phospho-D-ribosyl)-4-imidazolecarboxamide + L-Glutamine <=> D-erythro-1-(Imidazol-4-yl)glycerol 3-phosphate + 1-(5'-Phosphoribosyl)-5-amino-4-imidazolecarboxamide + L-Glutamate (R04558, EC 4.3.2.10). Catalysed by imidazole glycerol-phosphate synthase subunit HisF: hisF (L2Y96_07550); imidazole glycerol-phosphate synthase subunit HisH: hisH (L2Y96_07540).
Step 6: D-erythro-1-(Imidazol-4-yl)glycerol 3-phosphate => 3-(Imidazol-4-yl)-2-oxopropyl phosphate. D-erythro-1-(Imidazol-4-yl)glycerol 3-phosphate <=> 3-(Imidazol-4-yl)-2-oxopropyl phosphate + H2O (R03457, EC 4.2.1.19). Catalysed by imidazoleglycerol-phosphate dehydratase / histidinol-phosphatase: hisB (L2Y96_07535).
Step 7: 3-(Imidazol-4-yl)-2-oxopropyl phosphate => L-Histidinol phosphate. L-Histidinol phosphate + 2-Oxoglutarate <=> 3-(Imidazol-4-yl)-2-oxopropyl phosphate + L-Glutamate (R03243, EC 2.6.1.9). Catalysed by histidinol-phosphate aminotransferase: hisC (L2Y96_07530), hisC (L2Y96_07660).
Step 8: L-Histidinol phosphate => L-Histidinol. L-Histidinol phosphate + H2O <=> L-Histidinol + Orthophosphate (R03013, EC 3.1.3.15). Catalysed by imidazoleglycerol-phosphate dehydratase / histidinol-phosphatase: hisB; histidinol-phosphatase: hisN (L2Y96_08630), L2Y96_17560.
Step 9: L-Histidinol => L-Histidinal. L-Histidinol + NAD+ <=> L-Histidinal + NADH + H+ (R03012, EC 1.1.1.23). Catalysed by histidinol dehydrogenase: hisD (L2Y96_07525).
Step 10: L-Histidinal => L-Histidine. L-Histidinal + H2O + NAD+ <=> L-Histidine + NADH + H+ (R01163, EC 1.1.1.23). Catalysed by histidinol dehydrogenase: hisD.

Arginine biosynthesis, glutamate => acetylcitrulline => arginine (module M00845, complete in this genome)
Step 1: L-Glutamate => N-Acetyl-L-glutamate. Acetyl-CoA + L-Glutamate <=> CoA + N-Acetyl-L-glutamate (R00259, EC 2.3.1.1). Catalysed by bifunctional N-acetylglutamate synthase/kinase: L2Y96_15265.
Step 2: N-Acetyl-L-glutamate => N-Acetyl-L-glutamate 5-phosphate. ATP + N-Acetyl-L-glutamate <=> ADP + N-Acetyl-L-glutamate 5-phosphate (R02649, EC 2.7.2.8). Catalysed by bifunctional N-acetylglutamate synthase/kinase: L2Y96_15265.
Step 3: N-Acetyl-L-glutamate 5-phosphate => N-Acetyl-L-glutamate 5-semialdehyde. N-Acetyl-L-glutamate 5-semialdehyde + Orthophosphate + NADP+ <=> N-Acetyl-L-glutamate 5-phosphate + NADPH + H+ (R03443, EC 1.2.1.38). Catalysed by N-acetyl-gamma-glutamyl-phosphate reductase: argC (L2Y96_15260).
Step 4: N-Acetyl-L-glutamate 5-semialdehyde => N-Acetylornithine. N-Acetylornithine + 2-Oxoglutarate <=> N-Acetyl-L-glutamate 5-semialdehyde + L-Glutamate (R02283, EC 2.6.1.11). Catalysed by acetylornithine/N-succinyldiaminopimelate aminotransferase: L2Y96_19630.
Step 5: N-Acetylornithine + Carbamoyl phosphate => N-Acetyl-L-citrulline. Carbamoyl phosphate + N-Acetylornithine <=> Orthophosphate + N-Acetyl-L-citrulline (R07245, EC 2.1.3.9). Catalysed by N-acetylornithine carbamoyltransferase: L2Y96_15280.
Step 6: N-Acetyl-L-citrulline => L-Citrulline. N-Acetyl-L-citrulline + H2O <=> Acetate + L-Citrulline (R09107, EC 3.5.1.16). Catalysed by acetylornithine deacetylase: L2Y96_15270.
Step 7: L-Citrulline + L-Aspartate => N-(L-Arginino)succinate. ATP + L-Citrulline + L-Aspartate <=> AMP + Diphosphate + N-(L-Arginino)succinate (R01954, EC 6.3.4.5). Catalysed by argininosuccinate synthase: L2Y96_15275.
Step 8: N-(L-Arginino)succinate => L-Arginine + Fumarate. N-(L-Arginino)succinate <=> Fumarate + L-Arginine (R01086, EC 4.3.2.1). Catalysed by argininosuccinate lyase: L2Y96_15255.

Shikimate pathway, phosphoenolpyruvate + erythrose-4P => chorismate (module M00022, complete in this genome)
Step 1: Phosphoenolpyruvate + D-Erythrose 4-phosphate => 2-Dehydro-3-deoxy-D-arabino-heptonate 7-phosphate. Phosphoenolpyruvate + D-Erythrose 4-phosphate + H2O <=> 2-Dehydro-3-deoxy-D-arabino-heptonate 7-phosphate + Orthophosphate (R01826, EC 2.5.1.54). Catalysed by 3-deoxy-7-phosphoheptulonate synthase: L2Y96_05770.
Step 2: 2-Dehydro-3-deoxy-D-arabino-heptonate 7-phosphate => 3-Dehydroquinate. 2-Dehydro-3-deoxy-D-arabino-heptonate 7-phosphate <=> 3-Dehydroquinate + Orthophosphate (R03083, EC 4.2.3.4). Catalysed by 3-dehydroquinate synthase: aroB (L2Y96_06470).
Step 3: 3-Dehydroquinate => 3-Dehydroshikimate. 3-Dehydroquinate <=> 3-Dehydroshikimate + H2O (R03084, EC 4.2.1.10). Catalysed by 3-dehydroquinate dehydratase II: aroQ (L2Y96_03095).
Step 4: 3-Dehydroshikimate => Shikimate. Shikimate + NADP+ <=> 3-Dehydroshikimate + NADPH + H+ (R02413, EC 1.1.1.25). Catalysed by shikimate dehydrogenase: aroE (L2Y96_22700).
Step 5: Shikimate => Shikimate 3-phosphate. ATP + Shikimate <=> ADP + Shikimate 3-phosphate (R02412, EC 2.7.1.71). Catalysed by shikimate kinase: L2Y96_06475.
Step 6: Shikimate 3-phosphate => 5-O-(1-Carboxyvinyl)-3-phosphoshikimate. Phosphoenolpyruvate + Shikimate 3-phosphate <=> Orthophosphate + 5-O-(1-Carboxyvinyl)-3-phosphoshikimate (R03460, EC 2.5.1.19). Catalysed by 3-phosphoshikimate 1-carboxyvinyltransferase: aroA (L2Y96_07665).
Step 7: 5-O-(1-Carboxyvinyl)-3-phosphoshikimate => Chorismate. 5-O-(1-Carboxyvinyl)-3-phosphoshikimate <=> Chorismate + Orthophosphate (R01714, EC 4.2.3.5). Catalysed by chorismate synthase: aroC (L2Y96_08650).

Tryptophan biosynthesis, chorismate => tryptophan (module M00023, complete in this genome)
Step 1: Chorismate => Anthranilate. Chorismate + Ammonia <=> Anthranilate + Pyruvate + H2O (R00985, EC 4.1.3.27). Catalysed by anthranilate synthase component I: trpE (L2Y96_19315); anthranilate synthase component II: L2Y96_02725. Alternatively: Chorismate + L-Glutamine <=> Anthranilate + Pyruvate + L-Glutamate (R00986, EC 4.1.3.27). Catalysed by anthranilate synthase component I: trpE; anthranilate synthase component II: L2Y96_02725.
Step 2: Anthranilate => N-(5-Phospho-D-ribosyl)anthranilate. N-(5-Phospho-D-ribosyl)anthranilate + Diphosphate <=> Anthranilate + 5-Phospho-alpha-D-ribose 1-diphosphate (R01073, EC 2.4.2.18). Catalysed by anthranilate phosphoribosyltransferase: trpD (L2Y96_02730).
Step 3: N-(5-Phospho-D-ribosyl)anthranilate <=> 1-(2-Carboxyphenylamino)-1-deoxy-D-ribulose 5-phosphate (R03509, EC 5.3.1.24). Catalysed by phosphoribosylanthranilate isomerase: L2Y96_08680.
Step 4: 1-(2-Carboxyphenylamino)-1-deoxy-D-ribulose 5-phosphate => Indoleglycerol phosphate. 1-(2-Carboxyphenylamino)-1-deoxy-D-ribulose 5-phosphate <=> Indoleglycerol phosphate + CO2 + H2O (R03508, EC 4.1.1.48). Catalysed by indole-3-glycerol phosphate synthase: trpC (L2Y96_02735).
Step 5: Indoleglycerol phosphate => L-Tryptophan. L-Serine + Indoleglycerol phosphate <=> L-Tryptophan + D-Glyceraldehyde 3-phosphate + H2O (R02722, EC 4.2.1.20). Catalysed by tryptophan synthase alpha chain: trpA (L2Y96_08690); tryptophan synthase beta chain: trpB (L2Y96_08685).

Glycolysis, core module involving three-carbon compounds (module M00002, complete in this genome)
Step 1: Glycerone phosphate <=> D-Glyceraldehyde 3-phosphate. D-Glyceraldehyde 3-phosphate <=> Glycerone phosphate (R01015, EC 5.3.1.1). Catalysed by triosephosphate isomerase (TIM): tpiA (L2Y96_09000).
Step 2: D-Glyceraldehyde 3-phosphate <=> 3-Phospho-D-glyceroyl phosphate. D-Glyceraldehyde 3-phosphate + Orthophosphate + NAD+ <=> 3-Phospho-D-glyceroyl phosphate + NADH + H+ (R01061, EC 1.2.1.12). Catalysed by glyceraldehyde 3-phosphate dehydrogenase (phosphorylating): gap (L2Y96_04665).
Step 3: 3-Phospho-D-glyceroyl phosphate <=> 3-Phospho-D-glycerate. ATP + 3-Phospho-D-glycerate <=> ADP + 3-Phospho-D-glyceroyl phosphate (R01512, EC 2.7.2.3). Catalysed by phosphoglycerate kinase: L2Y96_04735.
Step 4: 3-Phospho-D-glycerate <=> 2-Phospho-D-glycerate. 2-Phospho-D-glycerate <=> 3-Phospho-D-glycerate (R01518, EC 5.4.2.11). Catalysed by 2,3-bisphosphoglycerate-dependent phosphoglycerate mutase: gpmA (L2Y96_01515); 2,3-bisphosphoglycerate-dependent phosphoglycerate mutase: L2Y96_22100.
Step 5: 2-Phospho-D-glycerate <=> Phosphoenolpyruvate. 2-Phospho-D-glycerate <=> Phosphoenolpyruvate + H2O (R00658, EC 4.2.1.11). Catalysed by enolase 1/2/3: eno (L2Y96_14750).
Step 6: Phosphoenolpyruvate => Pyruvate. ATP + Pyruvate <=> ADP + Phosphoenolpyruvate (R00200, EC 2.7.1.40). Catalysed by pyruvate kinase: pyk (L2Y96_04675).

Threonine biosynthesis, aspartate => homoserine => threonine (module M00018, complete in this genome)
Step 1: L-Aspartate => 4-Phospho-L-aspartate. Reaction R00480 (L2Y96_17500), as in step 1 of module M00016.
Step 2: 4-Phospho-L-aspartate => L-Aspartate 4-semialdehyde. Reaction R02291 (L2Y96_08660), as in step 2 of module M00016.
Step 3: L-Aspartate 4-semialdehyde => L-Homoserine. L-Homoserine + NAD+ <=> L-Aspartate 4-semialdehyde + NADH + H+ (R01773, EC 1.1.1.3). Catalysed by homoserine dehydrogenase: L2Y96_17185. Alternatively: L-Homoserine + NADP+ <=> L-Aspartate 4-semialdehyde + NADPH + H+ (R01775, EC 1.1.1.3). Catalysed by homoserine dehydrogenase: L2Y96_17185.
Step 4: L-Homoserine => O-Phospho-L-homoserine. ATP + L-Homoserine <=> ADP + O-Phospho-L-homoserine (R01771, EC 2.7.1.39). Catalysed by homoserine kinase: L2Y96_21255.
Step 5: O-Phospho-L-homoserine => L-Threonine. O-Phospho-L-homoserine + H2O <=> L-Threonine + Orthophosphate (R01466, EC 4.2.3.1). Catalysed by threonine synthase: thrC (L2Y96_21260).

Pentose phosphate pathway, non-oxidative phase, fructose-6P => ribose-5P (module M00007, complete in this genome)
Step 1: D-Fructose 6-phosphate + D-Glyceraldehyde 3-phosphate <=> D-Erythrose 4-phosphate + D-Xylulose 5-phosphate (R01067, EC 2.2.1.1). Catalysed by transketolase: tkt (L2Y96_04705).
Step 2: D-Erythrose 4-phosphate + D-Fructose 6-phosphate <=> Sedoheptulose 7-phosphate + D-Glyceraldehyde 3-phosphate. Sedoheptulose 7-phosphate + D-Glyceraldehyde 3-phosphate <=> D-Erythrose 4-phosphate + D-Fructose 6-phosphate (R08575, EC 2.2.1.2). Catalysed by transaldolase: tal (L2Y96_02270).
Step 3: Sedoheptulose 7-phosphate + D-Glyceraldehyde 3-phosphate <=> D-Ribose 5-phosphate + D-Xylulose 5-phosphate (R01641, EC 2.2.1.1). Catalysed by transketolase: tkt.
Step 4: D-Xylulose 5-phosphate <=> D-Ribulose 5-phosphate. D-Ribulose 5-phosphate <=> D-Xylulose 5-phosphate (R01529, EC 5.1.3.1). Catalysed by ribulose-phosphate 3-epimerase: rpe (L2Y96_19350).
Step 5: D-Ribulose 5-phosphate <=> D-Ribose 5-phosphate. D-Ribose 5-phosphate <=> D-Ribulose 5-phosphate (R01056, EC 5.3.1.6). Catalysed by ribose 5-phosphate isomerase A: rpiA (L2Y96_20055).

Citrate cycle, first carbon oxidation, oxaloacetate => 2-oxoglutarate (module M00010, complete in this genome)
Step 1: Oxaloacetate + Acetyl-CoA => Citrate. Citrate + CoA <=> Acetyl-CoA + H2O + Oxaloacetate (R00351, EC 2.3.3.1, 2.3.3.5). Catalysed by citrate synthase: L2Y96_03150; 2-methylcitrate synthase: prpC (L2Y96_05875).
Step 2: Citrate => Isocitrate. Citrate <=> cis-Aconitate + H2O (R01325, EC 4.2.1.3). Catalysed by aconitate hydratase: acnA (L2Y96_07600). Then: Isocitrate <=> cis-Aconitate + H2O (R01900, EC 4.2.1.3). Catalysed by aconitate hydratase: acnA. Alternatively: Citrate <=> Isocitrate (R01324, EC 4.2.1.3). Catalysed by aconitate hydratase: acnA.
Step 3: Isocitrate => 2-Oxoglutarate. Isocitrate + NADP+ <=> Oxalosuccinate + NADPH + H+ (R01899, EC 1.1.1.42). Catalysed by isocitrate dehydrogenase: L2Y96_20910. Then: Oxalosuccinate <=> 2-Oxoglutarate + CO2 (R00268, EC 1.1.1.42). Catalysed by isocitrate dehydrogenase: L2Y96_20910. Alternatively: Isocitrate + NADP+ <=> 2-Oxoglutarate + CO2 + NADPH + H+ (R00267, EC 1.1.1.42). Catalysed by isocitrate dehydrogenase: L2Y96_20910. Alternatively: Isocitrate + NAD+ <=> 2-Oxoglutarate + CO2 + NADH + H+ (R00709, EC 1.1.1.41). Catalysed by isocitrate dehydrogenase (NAD+): L2Y96_14850.

Phenylalanine biosynthesis, chorismate => phenylpyruvate => phenylalanine (module M00024, complete in this genome)
Step 1: Chorismate <=> Prephenate (R01715, EC 5.4.99.5). Catalysed by chorismate mutase / prephenate dehydratase: pheA (L2Y96_07655).
Step 2: Prephenate => Phenylpyruvate. Prephenate <=> Phenylpyruvate + H2O + CO2 (R01373, EC 4.2.1.51). Catalysed by chorismate mutase / prephenate dehydratase: pheA.
Step 3: Phenylpyruvate => L-Phenylalanine. L-Phenylalanine + 2-Oxoglutarate <=> Phenylpyruvate + L-Glutamate (R00694, EC 2.6.1.1, 2.6.1.57, 2.6.1.9). Catalysed by aspartate aminotransferase: L2Y96_08950; histidinol-phosphate aminotransferase: hisC; aromatic-amino-acid transaminase: L2Y96_01945.

Proline biosynthesis, glutamate => proline (module M00015, complete in this genome)
Step 1: L-Glutamate => L-Glutamyl 5-phosphate. ATP + L-Glutamate <=> ADP + L-Glutamyl 5-phosphate (R00239, EC 2.7.2.11). Catalysed by glutamate 5-kinase: proB (L2Y96_15250).
Step 2: L-Glutamyl 5-phosphate => L-Glutamate 5-semialdehyde. L-Glutamate 5-semialdehyde + Orthophosphate + NADP+ <=> L-Glutamyl 5-phosphate + NADPH + H+ (R03313, EC 1.2.1.41). Catalysed by glutamate-5-semialdehyde dehydrogenase: L2Y96_15245.
Step 3: L-Glutamate 5-semialdehyde => (S)-1-Pyrroline-5-carboxylate. L-Glutamate 5-semialdehyde <=> (S)-1-Pyrroline-5-carboxylate + H2O (R03314). Non-enzymatic.
Step 4: (S)-1-Pyrroline-5-carboxylate => L-Proline. L-Proline + NADP+ <=> (S)-1-Pyrroline-5-carboxylate + NADPH + H+ (R01251, EC 1.5.1.2). Catalysed by pyrroline-5-carboxylate reductase: proC (L2Y96_16465).

Cysteine biosynthesis, serine => cysteine (module M00021, complete in this genome)
Step 1: L-Serine => O-Acetyl-L-serine. L-Serine + Acetyl-CoA <=> O-Acetyl-L-serine + CoA (R00586, EC 2.3.1.30). Catalysed by serine O-acetyltransferase: L2Y96_11710.
Step 2: O-Acetyl-L-serine + Hydrogen sulfide => L-Cysteine. O-Acetyl-L-serine + Hydrogen sulfide <=> L-Cysteine + Acetate (R00897, EC 2.5.1.47). Catalysed by cysteine synthase: L2Y96_17200, cysK (L2Y96_20090).

Cysteine biosynthesis, homocysteine + serine => cysteine (module M00338, complete in this genome)
Step 1: L-Serine + L-Homocysteine => L-Cystathionine. L-Serine + L-Homocysteine <=> L-Cystathionine + H2O (R01290, EC 4.2.1.22). Catalysed by cystathionine beta-synthase: L2Y96_04765.
Step 2: L-Cystathionine => L-Cysteine. L-Cystathionine + H2O <=> L-Cysteine + Ammonia + 2-Oxobutanoate (R01001, EC 4.4.1.1). Catalysed by cystathionine gamma-lyase: L2Y96_04805.

Methionine biosynthesis, aspartate => homoserine => methionine (module M00017, partly present)
Step 1: L-Aspartate => 4-Phospho-L-aspartate. Reaction R00480 (L2Y96_17500), as in step 1 of module M00016.
Step 2: 4-Phospho-L-aspartate => L-Aspartate 4-semialdehyde. Reaction R02291 (L2Y96_08660), as in step 2 of module M00016.
Step 3: L-Aspartate 4-semialdehyde => L-Homoserine. Reaction R01773 (L2Y96_17185), as in step 3 of module M00018. Alternatively: Reaction R01775 (L2Y96_17185), as in step 3 of module M00018.
Step 4: L-Homoserine => O-Succinyl-L-homoserine. Succinyl-CoA + L-Homoserine <=> CoA + O-Succinyl-L-homoserine (R01777, EC 2.3.1.46). Catalysed by homoserine O-acetyltransferase/O-succinyltransferase: L2Y96_09620, L2Y96_17195.
Step 5: O-Succinyl-L-homoserine => L-Cystathionine. O-Succinyl-L-homoserine + L-Cysteine <=> L-Cystathionine + Succinate (R03260, EC 2.5.1.48). Catalysed by cystathionine gamma-synthase: metB (L2Y96_17190).
Step 6: From the product of step 3: L-Homoserine => O-Phospho-L-homoserine. Reaction R01771 (L2Y96_21255), as in step 4 of module M00018.
Step 7: O-Phospho-L-homoserine => L-Cystathionine. Reaction R13363. No gene is listed for this step.
Step 8: L-Cystathionine => L-Homocysteine. Reaction R01286. No gene is listed for this step.
Step 9: L-Homocysteine => L-Methionine. 5-Methyltetrahydrofolate + L-Homocysteine <=> Tetrahydrofolate + L-Methionine (R00946, EC 2.1.1.13). Catalysed by 5-methyltetrahydrofolate--homocysteine methyltransferase: L2Y96_15920. Alternatively: 5-Methyltetrahydropteroyltri-L-glutamate + L-Homocysteine <=> Tetrahydropteroyltri-L-glutamate + L-Methionine (R04405, EC 2.1.1.14). Catalysed by 5-methyltetrahydropteroyltriglutamate--homocysteine methyltransferase: L2Y96_01855.

Isoleucine biosynthesis, pyruvate => 2-oxobutanoate (module M00535, partly present)
Step 1: Pyruvate => (R)-2-Methylmalate. Reaction R07399. No gene is listed for this step.
Step 2: (R)-2-Methylmalate => 2-Methylmaleate. (R)-2-Methylmalate <=> 2-Methylmaleate + H2O (R03896, EC 4.2.1.35). Catalysed by 3-isopropylmalate/(R)-2-methylmalate dehydratase large subunit: leuC (L2Y96_21325); 3-isopropylmalate/(R)-2-methylmalate dehydratase small subunit: leuD (L2Y96_21330).
Step 3: 2-Methylmaleate => D-erythro-3-Methylmalate. 2-Methylmaleate + H2O <=> D-erythro-3-Methylmalate (R03898, EC 4.2.1.35). Catalysed by 3-isopropylmalate/(R)-2-methylmalate dehydratase large subunit: leuC; 3-isopropylmalate/(R)-2-methylmalate dehydratase small subunit: leuD.
Step 4: D-erythro-3-Methylmalate => 2-Oxobutanoate. 2-Oxobutanoate + CO2 + NADH + H+ <=> D-erythro-3-Methylmalate + NAD+ (R00994, EC 1.1.1.85). Catalysed by 3-isopropylmalate dehydrogenase: leuB (L2Y96_21335).

Serine biosynthesis, glycerate-3P => serine (module M00020, partly present)
Step 1: 3-Phospho-D-glycerate <=> 3-Phosphonooxypyruvate. 3-Phospho-D-glycerate + NAD+ <=> 3-Phosphonooxypyruvate + NADH + H+ (R01513, EC 1.1.1.95). Catalysed by D-3-phosphoglycerate dehydrogenase / 2-oxoglutarate reductase: serA (L2Y96_07010).
Step 2: 3-Phosphonooxypyruvate <=> O-Phospho-L-serine. O-Phospho-L-serine + 2-Oxoglutarate <=> 3-Phosphonooxypyruvate + L-Glutamate (R04173, EC 2.6.1.52). Catalysed by phosphoserine aminotransferase: serC (L2Y96_07650).
Step 3: O-Phospho-L-serine => L-Serine. Reaction R00582. No gene is listed for this step.

Further reactions
  L-Threonine => 2-Oxobutanoate. L-Threonine <=> 2-Oxobutanoate + Ammonia (R00996, EC 4.3.1.19). Catalysed by threonine dehydratase: L2Y96_21460.
  L-Methionine => S-Adenosyl-L-methionine. Orthophosphate + Diphosphate + S-Adenosyl-L-methionine <=> ATP + L-Methionine + H2O (R00177, EC 2.5.1.6). Catalysed by S-adenosylmethionine synthetase: metK (L2Y96_03815).
  N-Acetylornithine => L-Ornithine. N-Acetylornithine + H2O <=> Acetate + L-Ornithine (R00669, EC 3.5.1.16). Catalysed by acetylornithine deacetylase: L2Y96_15270.
  L-Arginine => L-Ornithine + Urea. L-Arginine + H2O <=> L-Ornithine + Urea (R00551, EC 3.5.3.1). Catalysed by arginase: rocF (L2Y96_04600).
  D-Fructose 6-phosphate <=> D-Fructose 1,6-bisphosphate. ATP + D-Fructose 6-phosphate <=> ADP + D-Fructose 1,6-bisphosphate (R00756, EC 2.7.1.11). Catalysed by ATP-dependent phosphofructokinase / diphosphate-dependent phosphofructokinase: L2Y96_19660.
  D-Fructose 1,6-bisphosphate <=> D-Glyceraldehyde 3-phosphate. D-Fructose 1,6-bisphosphate <=> Glycerone phosphate + D-Glyceraldehyde 3-phosphate (R01068, EC 4.1.2.13). Catalysed by fructose-bisphosphate aldolase, class I: L2Y96_04690; fructose-bisphosphate aldolase, class I: L2Y96_08110.
  3-(4-Hydroxyphenyl)pyruvate => L-Tyrosine. L-Tyrosine + 2-Oxoglutarate <=> 3-(4-Hydroxyphenyl)pyruvate + L-Glutamate (R00734, EC 2.6.1.1, 2.6.1.57, 2.6.1.9). Catalysed by aspartate aminotransferase: L2Y96_08950; histidinol-phosphate aminotransferase: hisC; aromatic-amino-acid transaminase: L2Y96_01945.
  Prephenate => L-Arogenate. Oxaloacetate + L-Arogenate <=> L-Aspartate + Prephenate (R01731, EC 2.6.1.57). Catalysed by aromatic-amino-acid transaminase: L2Y96_01945.
  L-Arogenate => L-Phenylalanine. L-Arogenate <=> L-Phenylalanine + H2O + CO2 (R00691, EC 4.2.1.51). Catalysed by chorismate mutase / prephenate dehydratase: pheA.
  D-Ribose 5-phosphate => 5-Phospho-alpha-D-ribose 1-diphosphate. ATP + D-Ribose 5-phosphate <=> AMP + 5-Phospho-alpha-D-ribose 1-diphosphate (R01049, EC 2.7.6.1). Catalysed by ribose-phosphate pyrophosphokinase: L2Y96_05490.
  alpha-Isopropylmalate => (2R,3S)-3-Isopropylmalate. (2R,3S)-3-Isopropylmalate <=> alpha-Isopropylmalate (R10170, EC 4.2.1.33). Catalysed by 3-isopropylmalate/(R)-2-methylmalate dehydratase large subunit: leuC; 3-isopropylmalate/(R)-2-methylmalate dehydratase small subunit: leuD.
  (2R,3S)-3-Isopropylmalate => 4-Methyl-2-oxopentanoate. (2R,3S)-3-Isopropylmalate + NAD+ <=> 4-Methyl-2-oxopentanoate + CO2 + NADH + H+ (R10052, EC 1.1.1.85). Catalysed by 3-isopropylmalate dehydrogenase: leuB.
  L-Aspartate <=> Oxaloacetate. L-Aspartate + 2-Oxoglutarate <=> Oxaloacetate + L-Glutamate (R00355, EC 2.6.1.1). Catalysed by aspartate aminotransferase: L2Y96_08950.
  L-Aspartate => L-Asparagine. ATP + L-Aspartate + L-Glutamine + H2O <=> AMP + Diphosphate + L-Asparagine + L-Glutamate (R00578, EC 6.3.5.4). Catalysed by asparagine synthase (glutamine-hydrolysing): asnB (L2Y96_08780), L2Y96_13865.
  L-Glutamate => L-Glutamine. ATP + L-Glutamate + Ammonia <=> ADP + Orthophosphate + L-Glutamine (R00253, EC 6.3.1.2). Catalysed by glutamine synthetase: glnA (L2Y96_00645).
  L-Glutamine => L-Glutamate. 2 L-Glutamate + NADP+ <=> L-Glutamine + 2-Oxoglutarate + NADPH + H+ (R00114, EC 1.4.1.13). Catalysed by glutamate synthase (NADPH) large chain: gltB (L2Y96_20195); glutamate synthase (NADPH) small chain: L2Y96_20190.
  L-Threonine <=> Glycine. L-Threonine <=> Glycine + Acetaldehyde (R00751, EC 4.1.2.48). Catalysed by threonine aldolase: L2Y96_07775, ltaE (L2Y96_20960).
  Glycine <=> L-Serine. 5,10-Methylenetetrahydrofolate + Glycine + H2O <=> Tetrahydrofolate + L-Serine (R00945, EC 2.1.2.1). Catalysed by glycine hydroxymethyltransferase: L2Y96_17645.
  L-Serine => Pyruvate. L-Serine <=> Pyruvate + Ammonia (R00220, EC 4.3.1.17, 4.3.1.19). Catalysed by L-serine dehydratase: L2Y96_17170; threonine dehydratase: L2Y96_21460.
  2-Oxoglutarate <=> L-Glutamate. L-Alanine + 2-Oxoglutarate <=> Pyruvate + L-Glutamate (R00258, EC 2.6.1.2). Catalysed by alanine-synthesizing transaminase: L2Y96_20730.
  (S)-1-Pyrroline-5-carboxylate => L-Proline. L-Proline + NAD+ <=> (S)-1-Pyrroline-5-carboxylate + NADH + H+ (R01248, EC 1.5.1.2). Catalysed by pyrroline-5-carboxylate reductase: proC.
  O-Phospho-L-serine => L-Cysteine. O-Phospho-L-serine + Hydrogen sulfide <=> L-Cysteine + Orthophosphate (R07274, EC 2.5.1.47). Catalysed by cysteine synthase: L2Y96_17200, cysK.
  L-Phenylalanine => L-Tyrosine. Tetrahydrobiopterin + L-Phenylalanine + Oxygen <=> Dihydrobiopterin + L-Tyrosine + H2O (R01795, EC 1.14.16.1). Catalysed by phenylalanine-4-hydroxylase: phhA (L2Y96_00530).
  L-Histidinol => L-Histidine. L-Histidinol + 2 NAD+ + H2O <=> L-Histidine + 2 NADH + 2 H+ (R01158, EC 1.1.1.23). Catalysed by histidinol dehydrogenase: hisD.
  L-Leucine <=> 4-Methyl-2-oxopentanoate. L-Leucine + 2-Oxoglutarate <=> 4-Methyl-2-oxopentanoate + L-Glutamate (R01090, EC 2.6.1.42). Catalysed by branched-chain amino acid aminotransferase: L2Y96_03735, L2Y96_21320.

Modules complete in this genome
  Valine/isoleucine biosynthesis, pyruvate => valine / 2-oxobutanoate => isoleucine (M00019)
  Cysteine biosynthesis, serine => cysteine (M00021)
  Shikimate pathway, phosphoenolpyruvate + erythrose-4P => chorismate (M00022)
  Tryptophan biosynthesis, chorismate => tryptophan (M00023)
  Phenylalanine biosynthesis, chorismate => phenylpyruvate => phenylalanine (M00024)
  Histidine biosynthesis, PRPP => histidine (M00026)
  Ornithine biosynthesis, glutamate => ornithine (M00028)
  Cysteine biosynthesis, homocysteine + serine => cysteine (M00338)
  Citrate cycle, first carbon oxidation, oxaloacetate => 2-oxoglutarate (M00010)
  Glycolysis, core module involving three-carbon compounds (M00002)
  PRPP biosynthesis, ribose-5P => PRPP (M00005)
  Pentose phosphate pathway, non-oxidative phase, fructose-6P => ribose-5P (M00007)
  Proline biosynthesis, glutamate => proline (M00015)
  Lysine biosynthesis, succinyl-DAP pathway, aspartate => lysine (M00016)
  Threonine biosynthesis, aspartate => homoserine => threonine (M00018)
  Isoleucine biosynthesis, threonine => 2-oxobutanoate => isoleucine (M00570)
  Arginine biosynthesis, glutamate => acetylcitrulline => arginine (M00845)
